Cell Envelope Biosynthesis in an organism or community that the file does not name
Subsystem of bin17_IDBA_re-assembly_contigs.fa_assembly.RAST.mdl (vicru93/Community-scale-metabolic-modelling-in-AD), a genome-scale metabolic model of an organism or community that the file does not name. It holds 3 reactions and 2 genes.
The model file names no subsystems; reactions are grouped by the subsystem or pathway that their identifiers have in BiGG, VMH, KEGG or MetaCyc, so a group may be only a fragment of its pathway.

1. acyl-[acyl-carrier-protein] synthetase  (n-C16:1) (rxn08017_c0), EC 6.2.1.20
   ATP + ACP + hexadecenoate → PPi + AMP + 2 H+ + Hexadecenoyl-ACP  (cytosol)
   Genes: bin17_IDBA_re-assembly_contigs.fa_assembly.RAST.CDS.104 and bin17_IDBA_re-assembly_contigs.fa_assembly.RAST.CDS.104_mRNA

2. laurate-[acyl-carrier-protein] ligase (rxn08020_c0), EC 6.2.1.20
   ATP + ddca + ACP → PPi + AMP + H+ + Dodecanoyl-ACP  (cytosol)
   Genes: bin17_IDBA_re-assembly_contigs.fa_assembly.RAST.CDS.104 and bin17_IDBA_re-assembly_contigs.fa_assembly.RAST.CDS.104_mRNA

3. acyl-[acyl-carrier-protein] synthetase  (n-C14:1) (rxn08015_c0), EC 6.2.1.20
   ATP + ACP + tetradecenoate → PPi + AMP + 2 H+ + Tetradecenoyl-ACP  (cytosol)
   Genes: bin17_IDBA_re-assembly_contigs.fa_assembly.RAST.CDS.104 and bin17_IDBA_re-assembly_contigs.fa_assembly.RAST.CDS.104_mRNA

Genes: bin17_IDBA_re-assembly_contigs.fa_assembly.RAST.CDS.104, bin17_IDBA_re-assembly_contigs.fa_assembly.RAST.CDS.104_mRNA